One subsystem of AGORA2 Acinetobacter baumannii AB TG27343, a genome-scale metabolic model of Acinetobacter baumannii AB TG27343, version 2.01: 307 reactions (part 2 of 2).

150. Glycylproline diffusion extracellular to periplasm
   Glycylproline [extracellular space] <-> Glycylproline [periplasm]

151. Glycyl-L-proline transport via ABC system, periplasmatic
   ATP [cytosol] + Glycylproline [periplasm] + H2O [cytosol] -> ADP [cytosol] + Glycylproline [cytosol] + H+ [cytosol] + phosphate [cytosol]

152. Glycyl-L-tyrosine diffusion extracellular to periplasm
   Glycyl-L-tyrosine [extracellular space] <-> Glycyl-L-tyrosine [periplasm]

153. Glycyl-L-tyrosine transport via ABC system, periplasmatic
   ATP [cytosol] + Glycyl-L-tyrosine [periplasm] + H2O [cytosol] -> ADP [cytosol] + Glycyl-L-tyrosine [cytosol] + H+ [cytosol] + phosphate [cytosol]

154. Glycine diffusion extracellular to periplasm
   Glycine [extracellular space] <-> Glycine [periplasm]

155. Glycine Reversible Transport via Proton Symport, periplasmatic
   Glycine [periplasm] + H+ [periplasm] <-> Glycine [cytosol] + H+ [cytosol]

156. Water diffusion extracellular to periplasm
   H2O [extracellular space] <-> H2O [periplasm]

157. H2O Transport via Diffusion, periplasmatic
   H2O [periplasm] <-> H2O [cytosol]

158. Malonate diffusion extracellular to periplasm
   Malonate [extracellular space] <-> Malonate [periplasm]

159. Transport of malonate [extraorganism-cytosol](secondary symport), periplasmatic
   Malonate [periplasm] + Sodium [periplasm] <-> Malonate [cytosol] + Sodium [cytosol]

160. hexanesulfonate diffusion extracellular to periplasm
   hexanesulfonate [extracellular space] <-> hexanesulfonate [periplasm]

161. hexanesulfonate transport via ABC system, periplasmatic
   ATP [cytosol] + H2O [cytosol] + hexanesulfonate [periplasm] -> ADP [cytosol] + H+ [cytosol] + hexanesulfonate [cytosol] + phosphate [cytosol]

162. Mercury (Hg+2) ABC transporter, periplasmatic
   ATP [cytosol] + H2O [cytosol] + Hg2+ [cytosol] -> ADP [cytosol] + H+ [cytosol] + Hg2+ [periplasm] + phosphate [cytosol]

163. Hg2+ diffusion extracellular to periplasm
   Hg2+ [extracellular space] <-> Hg2+ [periplasm]

164. L-histidine diffusion extracellular to periplasm
   L-histidine [extracellular space] <-> L-histidine [periplasm]

165. Transport of L-Histidine by Y+ Transporter, periplasmatic
   L-histidine [cytosol] <-> L-histidine [periplasm]

166. L-histidine transport via ABC system, periplasmatic, EC 3.6.3.21
   ATP [cytosol] + H2O [cytosol] + L-histidine [periplasm] -> ADP [cytosol] + H+ [cytosol] + L-histidine [cytosol] + phosphate [cytosol]

167. L histidine transport in via proton symport, periplasmatic
   H+ [periplasm] + L-histidine [periplasm] -> H+ [cytosol] + L-histidine [cytosol]

168. Hypoxanthine diffusion extracellular to periplasm
   Hypoxanthine [extracellular space] <-> Hypoxanthine [periplasm]

169. Hypoxanthine Transport, periplasmatic
   Hypoxanthine [periplasm] <-> Hypoxanthine [cytosol]

170. proton diffusion extracellular to periplasm
   H+ [extracellular space] <-> H+ [periplasm]

171. L-isoleucine diffusion extracellular to periplasm
   L-isoleucine [extracellular space] <-> L-isoleucine [periplasm]

172. L-isoleucine reversible transport via proton symport, periplasmatic
   H+ [periplasm] + L-isoleucine [periplasm] <-> H+ [cytosol] + L-isoleucine [cytosol]

173. Isethionic acid diffusion extracellular to periplasm
   Isethionic acid [extracellular space] <-> Isethionic acid [periplasm]

174. isethionate transport via ABC system, periplasmatic
   ATP [cytosol] + H2O [cytosol] + Isethionic acid [periplasm] -> ADP [cytosol] + H+ [cytosol] + Isethionic acid [cytosol] + phosphate [cytosol]

175. D-lactate diffusion extracellular to periplasm
   D-lactate [extracellular space] <-> D-lactate [periplasm]

176. D-Lactate Transport via Proton Symport, periplasmatic
   H+ [periplasm] + D-lactate [periplasm] <-> H+ [cytosol] + D-lactate [cytosol]

177. L-lactate diffusion extracellular to periplasm
   L-lactate [extracellular space] <-> L-lactate [periplasm]

178. L-Lactate Reversible Transport via Proton Symport, periplasmatic
   H+ [periplasm] + L-lactate [periplasm] <-> H+ [cytosol] + L-lactate [cytosol]

179. L-cysteate(1-) diffusion extracellular to periplasm
   L-cysteate(1-) [extracellular space] <-> L-cysteate(1-) [periplasm]

180. L-cysteate transport via ABC system, periplasmatic
   L-cysteate(1-) [periplasm] + ATP [cytosol] + H2O [cytosol] -> L-cysteate(1-) [cytosol] + ADP [cytosol] + H+ [cytosol] + phosphate [cytosol]

181. L-leucine diffusion extracellular to periplasm
   L-leucine [extracellular space] <-> L-leucine [periplasm]

182. L-leucine reversible transport via proton symport, periplasmatic
   H+ [periplasm] + L-leucine [periplasm] <-> H+ [cytosol] + L-leucine [cytosol]

183. L-lysine diffusion extracellular to periplasm
   L-lysine [extracellular space] <-> L-lysine [periplasm]

184. L-lysine transport out via proton antiport (cytoplasm to extracellular), periplasmatic
   H+ [periplasm] + L-lysine [cytosol] -> H+ [cytosol] + L-lysine [periplasm]

185. Maltose diffusion extracellular to periplasm
   Maltose [extracellular space] <-> Maltose [periplasm]

186. maltose transport via PEP:Pyr PTS, periplasmatic
   Maltose [periplasm] + Phosphoenolpyruvate [cytosol] -> Maltose 6-phosphate [cytosol] + Pyruvate [cytosol]

187. (S)-malate(2-) diffusion extracellular to periplasm
   L-malate [extracellular space] <-> L-malate [periplasm]

188. Malate transport via proton symport (2 H), periplasmatic
   2 H+ [periplasm] + L-malate [periplasm] -> 2 H+ [cytosol] + L-malate [cytosol]

189. L-malate reversible transport via proton symport, periplasmatic
   H+ [periplasm] + L-malate [periplasm] <-> H+ [cytosol] + L-malate [cytosol]

190. D-Mannose diffusion extracellular to periplasm
   D-Mannose [extracellular space] <-> D-Mannose [periplasm]

191. D-mannose transport via PEP:Pyr PTS, periplasmatic
   D-Mannose [periplasm] + Phosphoenolpyruvate [cytosol] -> D-Mannose 6-phosphate [cytosol] + Pyruvate [cytosol]

192. methanol diffusion extracellular to periplasm
   methanol [extracellular space] <-> methanol [periplasm]

193. Methanol Diffusion, periplasmatic
   methanol [periplasm] <-> methanol [cytosol]

194. L-methionyl-L-alanine diffusion extracellular to periplasm
   L-methionyl-L-alanine [extracellular space] <-> L-methionyl-L-alanine [periplasm]

195. L-methionyl-L-alanine transport via ABC system, periplasmatic
   ATP [cytosol] + H2O [cytosol] + L-methionyl-L-alanine [periplasm] -> ADP [cytosol] + H+ [cytosol] + L-methionyl-L-alanine [cytosol] + phosphate [cytosol]

196. L-methionine-R-sulfoxide diffusion extracellular to periplasm
   L-methionine-R-sulfoxide [extracellular space] <-> L-methionine-R-sulfoxide [periplasm]

197. L-methionine R-oxide transport via ABC system, periplasmatic
   ATP [cytosol] + H2O [cytosol] + L-methionine-R-sulfoxide [periplasm] -> ADP [cytosol] + H+ [cytosol] + L-methionine-R-sulfoxide [cytosol] + phosphate [cytosol]

198. L-Methionine Sulfoxide diffusion extracellular to periplasm
   L-Methionine Sulfoxide [extracellular space] <-> L-Methionine Sulfoxide [periplasm]

199. L-methionine S-oxide transport via ABC system, periplasmatic
   ATP [cytosol] + H2O [cytosol] + L-Methionine Sulfoxide [periplasm] -> ADP [cytosol] + H+ [cytosol] + L-Methionine Sulfoxide [cytosol] + phosphate [cytosol]

200. D-Methionine diffusion extracellular to periplasm
   D-Methionine [extracellular space] <-> D-Methionine [periplasm]

201. D-methionine transport via ABC system, periplasmatic
   ATP [cytosol] + H2O [cytosol] + D-Methionine [periplasm] -> ADP [cytosol] + H+ [cytosol] + D-Methionine [cytosol] + phosphate [cytosol]

202. L-methionine diffusion extracellular to periplasm
   L-methionine [extracellular space] <-> L-methionine [periplasm]

203. L-methionine transport via ABC system, periplasmatic
   ATP [cytosol] + H2O [cytosol] + L-methionine [periplasm] -> ADP [cytosol] + H+ [cytosol] + L-methionine [cytosol] + phosphate [cytosol]

204. magnesium diffusion extracellular to periplasm
   magnesium [extracellular space] <-> magnesium [periplasm]

205. magnesium transport via ABC system, periplasmatic
   ATP [cytosol] + H2O [cytosol] + magnesium [periplasm] -> ADP [cytosol] + H+ [cytosol] + magnesium [cytosol] + phosphate [cytosol]

206. magnesium transport in/out via permease (no H+), periplasmatic
   magnesium [cytosol] <-> magnesium [periplasm]

207. Menaquinone Secretion/ Uptake (Menaquinone 8), periplasmatic
   Menaquinone 8 [cytosol] <-> Menaquinone 8 [periplasm]

208. Menaquinone 8 diffusion extracellular to periplasm
   Menaquinone 8 [extracellular space] <-> Menaquinone 8 [periplasm]

209. Mn2+ diffusion extracellular to periplasm
   Mn2+ [extracellular space] <-> Mn2+ [periplasm]

210. manganese transport in via proton symport, periplasmatic
   H+ [periplasm] + Mn2+ [periplasm] -> H+ [cytosol] + Mn2+ [cytosol]

211. D-Mannitol diffusion extracellular to periplasm
   D-Mannitol [extracellular space] <-> D-Mannitol [periplasm]

212. mannitol transport via PEP:Pyr PTS, periplasmatic
   D-Mannitol [periplasm] + Phosphoenolpyruvate [cytosol] -> D-Mannitol 1-phosphate [cytosol] + Pyruvate [cytosol]

213. 3-(n-Morpholino)Propanesulfonic Acid diffusion extracellular to periplasm
   3-(n-Morpholino)Propanesulfonic Acid [extracellular space] <-> 3-(n-Morpholino)Propanesulfonic Acid [periplasm]

214. MOPS transport via ABC system, periplasmatic
   ATP [cytosol] + H2O [cytosol] + 3-(n-Morpholino)Propanesulfonic Acid [periplasm] -> ADP [cytosol] + H+ [cytosol] + 3-(n-Morpholino)Propanesulfonic Acid [cytosol] + phosphate [cytosol]

215. Menaquinone 7 diffusion extracellular to periplasm
   Menaquinone 7 [extracellular space] <-> Menaquinone 7 [periplasm]

216. Menaquinone secretion (menaquinone 7), periplasmatic
   Menaquinone 7 [periplasm] -> Menaquinone 7 [cytosol]

217. methanesulfonate diffusion extracellular to periplasm
   methanesulfonate [extracellular space] <-> methanesulfonate [periplasm]

218. methanesulfonate transport via ABC system (periplasm), periplasmatic
   ATP [cytosol] + H2O [cytosol] + methanesulfonate [periplasm] -> ADP [cytosol] + H+ [cytosol] + methanesulfonate [cytosol] + phosphate [cytosol]

219. Sodium diffusion extracellular to periplasm
   Sodium [extracellular space] <-> Sodium [periplasm]

220. Nicotinate diffusion extracellular to periplasm
   Nicotinate [extracellular space] <-> Nicotinate [periplasm]

221. Uptake of Nicotinic Acid , periplasmatic
   Nicotinate [periplasm] -> Nicotinate [cytosol]

222. Nitrosochloramphenicol diffusion extracellular to periplasm
   Nitrosochloramphenicol [extracellular space] <-> Nitrosochloramphenicol [periplasm]

223. Nitrosochloramphenicol transport, reversible, hypothetical reaction, periplasmatic
   Nitrosochloramphenicol [periplasm] <-> Nitrosochloramphenicol [cytosol]

224. Transport of Ammonium ion, periplasmatic
   Ammonium [periplasm] <-> Ammonium [cytosol]

225. Ammonium diffusion extracellular to periplasm
   Ammonium [extracellular space] <-> Ammonium [periplasm]

226. NMN diffusion extracellular to periplasm
   NMN [extracellular space] <-> NMN [periplasm]

227. NMN permease, periplasmatic
   NMN [periplasm] -> NMN [cytosol]

228. Nitrite diffusion extracellular to periplasm
   Nitrite [extracellular space] <-> Nitrite [periplasm]

229. Nitrate diffusion extracellular to periplasm
   Nitrate [extracellular space] <-> Nitrate [periplasm]

230. nitrate transport via ABC system, periplasmatic, EC 3.6.3.26
   ATP [cytosol] + H2O [cytosol] + Nitrate [periplasm] -> ADP [cytosol] + H+ [cytosol] + Nitrate [cytosol] + phosphate [cytosol]

231. nitrate transport in via proton symport, periplasmatic
   H+ [periplasm] + Nitrate [periplasm] -> H+ [cytosol] + Nitrate [cytosol]

232. Nitrazepam, Benzalin, Neozepam diffusion extracellular to periplasm
   Nitrazepam, Benzalin, Neozepam [extracellular space] <-> Nitrazepam, Benzalin, Neozepam [periplasm]

233. Nitrazepam transport, reversible, hypothetical reaction, periplasmatic
   Nitrazepam, Benzalin, Neozepam [periplasm] <-> Nitrazepam, Benzalin, Neozepam [cytosol]

234. O2 transport in via diffusion, periplasmatic
   O2 [periplasm] -> O2 [cytosol]

235. O2 diffusion extracellular to periplasm
   O2 [extracellular space] <-> O2 [periplasm]

236. octadecanoate (n-C18:0) diffusion extracellular to periplasm
   octadecanoate (n-C18:0) [extracellular space] <-> octadecanoate (n-C18:0) [periplasm]

237. Octadecanoate transport via proton symport, periplasmatic
   H+ [periplasm] + octadecanoate (n-C18:0) [periplasm] -> H+ [cytosol] + octadecanoate (n-C18:0) [cytosol]

238. Oxalate secretion by diffusion, periplasmatic
   oxalate(2-) [cytosol] -> oxalate(2-) [periplasm]

239. oxalate(2-) diffusion extracellular to periplasm
   oxalate(2-) [extracellular space] <-> oxalate(2-) [periplasm]

240. phenylacetate diffusion extracellular to periplasm
   phenylacetate [extracellular space] <-> phenylacetate [periplasm]

241. phenylacetate transport in via proton symporter, periplasmatic
   H+ [periplasm] + phenylacetate [periplasm] <-> H+ [cytosol] + phenylacetate [cytosol]

242. Lead diffusion extracellular to periplasm
   Lead [extracellular space] <-> Lead [periplasm]

243. Lead (Pb+2) ABC transporter, periplasmatic
   ATP [cytosol] + H2O [cytosol] + Lead [cytosol] -> ADP [cytosol] + H+ [cytosol] + Lead [periplasm] + phosphate [cytosol]

244. Protoheme diffusion extracellular to periplasm
   Protoheme [extracellular space] <-> Protoheme [periplasm]

245. Heme transport via ABC system, periplasmatic
   ATP [cytosol] + H2O [cytosol] + Protoheme [periplasm] -> ADP [cytosol] + H+ [cytosol] + Protoheme [cytosol] + phosphate [cytosol]

246. L-phenylalanine diffusion extracellular to periplasm
   L-phenylalanine [extracellular space] <-> L-phenylalanine [periplasm]

247. L-phenylalanine transport via proton symport, periplasmatic
   H+ [periplasm] + L-phenylalanine [periplasm] -> H+ [cytosol] + L-phenylalanine [cytosol]

248. Transport of L-Phenylalanine  via Diffusion, periplasmatic
   L-phenylalanine [periplasm] <-> L-phenylalanine [cytosol]

249. keto-phenylpyruvate diffusion extracellular to periplasm
   keto-phenylpyruvate [extracellular space] <-> keto-phenylpyruvate [periplasm]

250. Phenylpyruvate transport in via proton symport reversible, periplasmatic
   H+ [periplasm] + keto-phenylpyruvate [periplasm] <-> H+ [cytosol] + keto-phenylpyruvate [cytosol]

251. Pimelate diffusion extracellular to periplasm
   Pimelate [extracellular space] <-> Pimelate [periplasm]

252. pimelate transport via diffusion, reversible, periplasmatic
   Pimelate [periplasm] <-> Pimelate [cytosol]

253. phosphate transport via ABC system, periplasmatic
   ATP [cytosol] + H2O [cytosol] + phosphate [periplasm] -> ADP [cytosol] + H+ [cytosol] + 2 phosphate [cytosol]

254. PIt6b irreversible, periplasmatic
   H+ [periplasm] + phosphate [periplasm] -> H+ [cytosol] + phosphate [cytosol]

255. PIt7ir, periplasmatic
   3 Sodium [periplasm] + phosphate [periplasm] -> 3 Sodium [cytosol] + phosphate [cytosol]

256. hydrogenphosphate diffusion extracellular to periplasm
   phosphate [extracellular space] <-> phosphate [periplasm]

257. (R)-Pantothenate diffusion extracellular to periplasm
   (R)-Pantothenate [extracellular space] <-> (R)-Pantothenate [periplasm]

258. Pantothenate sodium symporter, periplasmatic
   Sodium [periplasm] + (R)-Pantothenate [periplasm] -> Sodium [cytosol] + (R)-Pantothenate [cytosol]

259. Diphosphate export via proton symport, periplasmatic
   H+ [cytosol] + Diphosphate [cytosol] -> H+ [periplasm] + Diphosphate [periplasm]

260. Diphosphate diffusion extracellular to periplasm
   Diphosphate [extracellular space] <-> Diphosphate [periplasm]

261. L-proline diffusion extracellular to periplasm
   L-proline [extracellular space] <-> L-proline [periplasm]

262. Transport of Proline via Pat4, periplasmatic
   L-proline [periplasm] <-> L-proline [cytosol]

263. L-proline transport via ABC system, periplasmatic
   ATP [cytosol] + H2O [cytosol] + L-proline [periplasm] -> ADP [cytosol] + H+ [cytosol] + phosphate [cytosol] + L-proline [cytosol]

264. L proline transport in via proton symport, periplasmatic
   H+ [periplasm] + L-proline [periplasm] -> H+ [cytosol] + L-proline [cytosol]

265. Na+/Proline-L Symporter, periplasmatic
   Sodium [periplasm] + L-proline [periplasm] -> Sodium [cytosol] + L-proline [cytosol]

266. Riboflavin diffusion extracellular to periplasm
   Riboflavin [extracellular space] <-> Riboflavin [periplasm]

267. riboflavin transport in via proton symport reversible, periplasmatic
   H+ [periplasm] + Riboflavin [periplasm] <-> H+ [cytosol] + Riboflavin [cytosol]

268. Salicin diffusion extracellular to periplasm
   Salicin [extracellular space] <-> Salicin [periplasm]

269. salicin transport via PEP:Pyr PTS, periplasmatic
   Phosphoenolpyruvate [cytosol] + Salicin [periplasm] -> Pyruvate [cytosol] + Salicin 6-phosphate [cytosol]

270. D-glucitol diffusion extracellular to periplasm
   D-glucitol [extracellular space] <-> D-glucitol [periplasm]

271. D sorbitol transport via PEPPyr PTS, periplasmatic
   Phosphoenolpyruvate [cytosol] + D-glucitol [periplasm] -> Pyruvate [cytosol] + D-Sorbitol 6-phosphate [cytosol]

272. D-serine diffusion extracellular to periplasm
   D-serine [extracellular space] <-> D-serine [periplasm]

273. d_Serine transport via proton symport, periplasmatic
   H+ [periplasm] + D-serine [periplasm] <-> H+ [cytosol] + D-serine [cytosol]

274. L-serine diffusion extracellular to periplasm
   L-serine [extracellular space] <-> L-serine [periplasm]

275. L-serine reversible transport via proton symport, periplasmatic
   H+ [periplasm] + L-serine [periplasm] <-> H+ [cytosol] + L-serine [cytosol]

276. sulfate diffusion extracellular to periplasm
   sulfate [extracellular space] <-> sulfate [periplasm]

277. sulfate transport in via proton symport, periplasmatic
   H+ [periplasm] + sulfate [periplasm] <-> H+ [cytosol] + sulfate [cytosol]

278. sulfate transport via ABC system, periplasmatic, EC 3.6.3.25
   ATP [cytosol] + H2O [cytosol] + sulfate [periplasm] -> ADP [cytosol] + H+ [cytosol] + phosphate [cytosol] + sulfate [cytosol]

279. Spermidine diffusion extracellular to periplasm
   Spermidine [extracellular space] <-> Spermidine [periplasm]

280. spermidine transport via ABC system, periplasmatic, EC 3.6.3.31
   ATP [cytosol] + H2O [cytosol] + Spermidine [periplasm] -> ADP [cytosol] + H+ [cytosol] + phosphate [cytosol] + Spermidine [cytosol]

281. Succinate diffusion extracellular to periplasm
   Succinate [extracellular space] <-> Succinate [periplasm]

282. succinate transport via proton symport (2 H), periplasmatic
   2 H+ [periplasm] + Succinate [periplasm] -> 2 H+ [cytosol] + Succinate [cytosol]

283. Succinate transport via diffusion, periplasmatic
   Succinate [cytosol] <-> Succinate [periplasm]

284. Sucrose diffusion extracellular to periplasm
   Sucrose [extracellular space] <-> Sucrose [periplasm]

285. sucrose transport via PEP:Pyr PTS, periplasmatic
   Phosphoenolpyruvate [cytosol] + Sucrose [periplasm] -> Pyruvate [cytosol] + Sucrose 6-phosphate [cytosol]

286. sulfoacetate diffusion extracellular to periplasm
   sulfoacetate [extracellular space] <-> sulfoacetate [periplasm]

287. sulfoacetate transport via ABC system, periplasmatic
   ATP [cytosol] + H2O [cytosol] + sulfoacetate [periplasm] -> ADP [cytosol] + H+ [cytosol] + phosphate [cytosol] + sulfoacetate [cytosol]

288. Taurine diffusion extracellular to periplasm
   Taurine [extracellular space] <-> Taurine [periplasm]

289. taurine transport via ABC system, periplasmatic, EC 3.6.3.36
   ATP [cytosol] + H2O [cytosol] + Taurine [periplasm] -> ADP [cytosol] + H+ [cytosol] + phosphate [cytosol] + Taurine [cytosol]

290. Thiamin diffusion extracellular to periplasm
   Thiamin [extracellular space] <-> Thiamin [periplasm]

291. Thiamine Transport in via Proton Antiport, periplasmatic
   H+ [cytosol] + Thiamin [periplasm] <-> H+ [periplasm] + Thiamin [cytosol]

292. Trehalose diffusion extracellular to periplasm
   Trehalose [extracellular space] <-> Trehalose [periplasm]

293. trehalose transport via PEP:Pyr PTS, periplasmatic, EC 2.7.1.69
   Phosphoenolpyruvate [cytosol] + Trehalose [periplasm] -> Pyruvate [cytosol] + alpha,alpha-Trehalose 6-phosphate [cytosol]

294. L-tryptophan diffusion extracellular to periplasm
   L-tryptophan [extracellular space] <-> L-tryptophan [periplasm]

295. L-tryptophan reversible transport via proton symport, periplasmatic
   H+ [periplasm] + L-tryptophan [periplasm] <-> H+ [cytosol] + L-tryptophan [cytosol]

296. thiosulfate(2-) diffusion extracellular to periplasm
   thiosulfate(2-) [extracellular space] <-> thiosulfate(2-) [periplasm]

297. thiosulfate transport via ABC system, periplasmatic, EC 3.6.3.25
   ATP [cytosol] + H2O [cytosol] + thiosulfate(2-) [periplasm] -> ADP [cytosol] + H+ [cytosol] + phosphate [cytosol] + thiosulfate(2-) [cytosol]

298. tetradecanoate (n-C14:0) diffusion extracellular to periplasm
   tetradecanoate (n-C14:0) [extracellular space] <-> tetradecanoate (n-C14:0) [periplasm]

299. Tetradecanoate (Transport), periplasmatic
   tetradecanoate (n-C14:0) [periplasm] <-> tetradecanoate (n-C14:0) [cytosol]

300. L-tyrosine diffusion extracellular to periplasm
   L-tyrosine [extracellular space] <-> L-tyrosine [periplasm]

301. L-tyrosine reversible transport via proton symport, periplasmatic
   H+ [periplasm] + L-tyrosine [periplasm] <-> H+ [cytosol] + L-tyrosine [cytosol]

302. uracil diffusion extracellular to periplasm
   uracil [extracellular space] <-> uracil [periplasm]

303. uracil transport in via proton symport, periplasmatic
   H+ [periplasm] + uracil [periplasm] -> H+ [cytosol] + uracil [cytosol]

304. L-valine diffusion extracellular to periplasm
   L-valine [extracellular space] <-> L-valine [periplasm]

305. L-valine reversible transport via proton symport, periplasmatic
   H+ [periplasm] + L-valine [periplasm] <-> H+ [cytosol] + L-valine [cytosol]

306. Xanthine diffusion extracellular to periplasm
   Xanthine [extracellular space] <-> Xanthine [periplasm]

307. xanthine transport in via proton symport, periplasmatic
   H+ [periplasm] + Xanthine [periplasm] -> H+ [cytosol] + Xanthine [cytosol]

Subsystem: Transport, periplasmatic